One subsystem of TBepi3475 (celawson87/reverseEcology), a genome-scale metabolic model of an organism or community that the file does not name: 13 reactions and 14 genes.
The model file names no subsystems; reactions are grouped by the subsystem or pathway that their identifiers have in BiGG, VMH, KEGG or MetaCyc, so a group may be only a fragment of its pathway.

1. L-Homoserine:NADP+ oxidoreductase, EC 1.1.1.3
   NADP + L-Homoserine <-> NADPH + H+ + L-Aspartate4-semialdehyde  (cytosol)
   Genes: TBepi3475_CDS_1065

2. L-Homoserine:NAD+ oxidoreductase, EC 1.1.1.3
   NAD + L-Homoserine <-> NADH + H+ + L-Aspartate4-semialdehyde  (cytosol)
   Genes: TBepi3475_CDS_1065

3. 3-Phospho-D-glycerate:NAD+ 2-oxidoreductase, EC 1.1.1.95
   NAD + 3-Phosphoglycerate <-> NADH + H+ + 3-Phosphonooxypyruvate  (cytosol)
   Genes: TBepi3475_CDS_1855

4. 3-Phosphoserine:2-oxoglutarate aminotransferase, EC 2.6.1.52
   2-Oxoglutarate + phosphoserine <-> L-Glutamate + 3-Phosphonooxypyruvate  (cytosol)
   Genes: TBepi3475_CDS_1104

5. ATP:L-homoserine O-phosphotransferase, EC 2.7.1.39
   ATP + L-Homoserine <-> ADP + O-Phospho-L-homoserine  (cytosol)
   Genes: TBepi3475_CDS_1063

6. O-Phospho-L-homoserine phospho-lyase (adding water), EC 4.2.3.1, 4.2.99.2
   H2O + O-Phospho-L-homoserine -> Phosphate + H+ + L-Threonine  (cytosol)
   Genes: TBepi3475_CDS_1064

7. L-Threonine acetaldehyde-lyase, EC 4.1.2.5
   L-Threonine <-> Glycine + Acetaldehyde  (cytosol)
   Genes: TBepi3475_CDS_1829

8. glycine:lipoylprotein oxidoreductase (decarboxylating and, EC 1.4.4.2
   Glycine + H+ + Lipoylprotein -> CO2 + S-Aminomethyldihydrolipoylprotein  (cytosol)
   Genes: TBepi3475_CDS_1411

9. S-aminomethyldihydrolipoylprotein:(6S)-tetrahydrofolate, EC 2.1.2.10
   Tetrahydrofolate + S-Aminomethyldihydrolipoylprotein -> NH3 + 5-10-Methylenetetrahydrofolate + Dihydrolipolprotein  (cytosol)
   Genes: TBepi3475_CDS_1416 and (TBepi3475_CDS_1656 or TBepi3475_CDS_1729)

10. 5,10-Methylenetetrahydrofolate:glycine hydroxymethyltransferase, EC 2.1.2.1
   H2O + Glycine + 5-10-Methylenetetrahydrofolate <-> L-Serine + Tetrahydrofolate  (cytosol)
   Genes: TBepi3475_CDS_1891

11. dihydrolipoylprotein:NAD+ oxidoreductase, EC 1.8.1.4
   NAD + Dihydrolipolprotein <-> NADH + H+ + Lipoylprotein  (cytosol)
   Genes: (TBepi3475_CDS_1416 and unknown genes or (TBepi3475_CDS_1416 and TBepi3475_CDS_1411)

12. L-Aspartate-4-semialdehyde:NADP+ oxidoreductase (phosphorylating), EC 1.2.1.11
   NADPH + 4-Phospho-L-aspartate -> NADP + Phosphate + L-Aspartate4-semialdehyde  (cytosol)
   Genes: TBepi3475_CDS_1220

13. L-O-Phosphoserine phosphohydrolase, EC 3.1.3.3
   H2O + phosphoserine -> Phosphate + L-Serine + H+  (cytosol)
   Genes: TBepi3475_CDS_1387 or TBepi3475_CDS_1564

Subsystem: Glycine, serine and threonine metabolism